One subsystem of 1432_or_mb1_mdr_rdr_dp_mb2_lib_bz_fix (JorgeAEP/JorgeEspejel_MasterThesis), a genome-scale metabolic model of an organism or community that the file does not name: 26 reactions and 31 genes.
The model file names no subsystems; reactions are grouped by the subsystem or pathway that their identifiers have in BiGG, VMH, KEGG or MetaCyc, so a group may be only a fragment of its pathway.

- L-Aspartate + GTP + IMP → N6-(1,2-Dicarboxyethyl)-AMP + GDP + 2 H+ + Phosphate in the cytosol. Adenylosuccinate synthase (EC 6.3.4.4), encoded by KOCFGI_02329. Rhea 15753, 15754; KEGG R01135; MetaNetX MNXR95495.
- N6-(1,2-Dicarboxyethyl)-AMP ⇌ AMP + Fumarate in the cytosol. Adenylsuccinate lyase (EC 4.3.2.2), encoded by KOCFGI_01095. Rhea 16853, 16854; KEGG R01083; MetaNetX MNXR95493.
- (S)-2-[5-Amino-1-(5-phospho-D-ribosyl)imidazole-4-carboxamido]succinate ⇌ 5-Amino-1-(5-Phospho-D-ribosyl)imidazole-4-carboxamide + Fumarate in the cytosol. Adenylosuccinate lyase (EC 4.3.2.2), encoded by KOCFGI_01095. Rhea 23920, 23921; KEGG R04559; MetaNetX MNXR108966.
- 10-Formyltetrahydrofolate + 5-Amino-1-(5-Phospho-D-ribosyl)imidazole-4-carboxamide ⇌ 5-Formamido-1-(5-phospho-D-ribosyl)imidazole-4-carboxamide + 5,6,7,8-Tetrahydrofolate in the cytosol. Phosphoribosylaminoimidazolecarboxamide formyltransferase (EC 2.1.2.3), encoded by KOCFGI_03177. Rhea 22192, 22193; KEGG R04560; MetaNetX MNXR95639.
- H2O + IMP ⇌ 5-Formamido-1-(5-phospho-D-ribosyl)imidazole-4-carboxamide in the cytosol. IMP cyclohydrolase (EC 2.1.2.3, 3.5.4.10), encoded by KOCFGI_03177. Rhea 18445, 18446; KEGG R01127; MetaNetX MNXR100783.
- 10-Formyltetrahydrofolate + N1-(5-Phospho-D-ribosyl)glycinamide ⇌ N2-Formyl-N1-(5-phospho-D-ribosyl)glycinamide + H+ + 5,6,7,8-Tetrahydrofolate in the cytosol. Phosphoribosylglycinamide formyltransferase (EC 2.1.2.2), encoded by KOCFGI_00376 or KOCFGI_00377 or KOCFGI_01609. Rhea 15053, 15054; KEGG R04325; MetaNetX MNXR99623.
- ATP + N2-Formyl-N1-(5-phospho-D-ribosyl)glycinamide + L-Glutamine + H2O → ADP + 2-(Formamido)-N1-(5-phospho-D-ribosyl)acetamidine + L-Glutamate + 2 H+ + Phosphate in the cytosol. Phosphoribosylformylglycinamidine synthase (EC 6.3.5.3), encoded by KOCFGI_01086 or (KOCFGI_01082 and KOCFGI_01086 and KOCFGI_01088). Rhea 17129, 17130; MetaNetX MNXR138721.
- ATP + 2-(Formamido)-N1-(5-phospho-D-ribosyl)acetamidine → ADP + 5-amino-1-(5-phospho-D-ribosyl)imidazole + H+ + Phosphate in the cytosol. Phosphoribosylaminoimidazole synthase (EC 6.3.3.1), encoded by KOCFGI_00377. Rhea 23032, 23033; MetaNetX MNXR138720.
- 5-amino-1-(5-phospho-D-ribosyl)imidazole + ATP + Bicarbonate → 5-phosphoribosyl-5-carboxyaminoimidazole + ADP + H+ + Phosphate in the cytosol. Phosphoribosylaminoimidazole carboxylase (EC 6.3.4.18), encoded by KOCFGI_02388 or KOCFGI_06078. Rhea 19317, 19318; MetaNetX MNXR95644.
- 5-amino-1-(5-phospho-D-ribosyl)imidazole-4-carboxylate ⇌ 5-phosphoribosyl-5-carboxyaminoimidazole in the cytosol. Phosphoribosylaminoimidazole carboxylase (mutase rxn) (EC 5.4.99.18), encoded by KOCFGI_02387 or KOCFGI_06078. Rhea 13193, 13194; KEGG R07405; MetaNetX MNXR95645.
- (S)-Dihydroorotate + Fumarate → Orotate + Succinate in the cytosol. Fumarate dependent DHORD (EC 1.3.98.1), encoded by KOCFGI_03727. Rhea 30059, 30060; KEGG R01867; MetaNetX MNXR97425.
- Orotate + 5-Phospho-alpha-D-ribose 1-diphosphate → Orotidine 5'-phosphate + Diphosphate in the cytosol. Orotate phosphoribosyltransferase (EC 2.4.2.10), encoded by KOCFGI_03666. Rhea 10380, 10381; KEGG R01870; MetaNetX MNXR102231.
- H+ + Orotidine 5'-phosphate → CO2 + UMP in the cytosol. Orotidine-5'-phosphate decarboxylase (EC 4.1.1.23), encoded by KOCFGI_03548. Rhea 11596, 11597; KEGG R00965; MetaNetX MNXR102190.
- L-Aspartate + Carbamoyl phosphate → N-Carbamoyl-L-aspartate + H+ + Phosphate in the cytosol. Aspartate carbamoyltransferase (EC 2.1.3.2), encoded by KOCFGI_00852. Rhea 20013, 20014; KEGG R01397; MetaNetX MNXR96080.
- (S)-Dihydroorotate + H2O ⇌ N-Carbamoyl-L-aspartate + H+ in the cytosol. Dihydroorotase (EC 3.5.2.3), encoded by KOCFGI_00851 or KOCFGI_03453. Rhea 24296, 24297; KEGG R01993; MetaNetX MNXR97428.
- ATP + L-Glutamine + H2O + UTP → ADP + CTP + L-Glutamate + 2 H+ + Phosphate in the cytosol. CTP synthase (glutamine) (EC 6.3.4.2), encoded by KOCFGI_01191. Rhea 26426, 26427; KEGG R00573; MetaNetX MNXR96945.
- (S)-Dihydroorotate + Ubiquinone-8 → Orotate + Ubiquinol-8 in the cytosol. Dihydoorotic acid dehydrogenase (quinone8), encoded by KOCFGI_03727. Rhea 28687, 28688; MetaNetX MNXR97418.
- (S)-Dihydroorotate + Menaquinone 8 → Menaquinol 8 + Orotate in the cytosol. Dihydroorotic acid (menaquinone-8), encoded by KOCFGI_03727. Rhea 29199, 29200; MetaNetX MNXR97421.
- (S)-Dihydroorotate + O2 → Hydrogen peroxide + Orotate in the cytosol. Dihydoorotic acid dehydrogenase  irreversible (EC 1.3.99.11), encoded by KOCFGI_03727. Rhea 15441, 15442; MetaNetX MNXR97426.
- L-Glutamine + H2O + 5-Phospho-alpha-D-ribose 1-diphosphate → L-Glutamate + Diphosphate + 5-Phospho-beta-D-ribosylamine in the cytosol. Glutamine phosphoribosyldiphosphate amidotransferase (EC 2.4.2.14), encoded by KOCFGI_00623. Rhea 14905, 14906; KEGG R01072; MetaNetX MNXR100287.
- ATP + Glycine + 5-Phospho-beta-D-ribosylamine ⇌ ADP + N1-(5-Phospho-D-ribosyl)glycinamide + H+ + Phosphate in the cytosol. Phosphoribosylglycinamide synthase (EC 6.3.4.13), encoded by KOCFGI_00204 or KOCFGI_00377. KEGG R04144; MetaNetX MNXR103139.
- H2O + IMP + NAD+ → H+ + NADH + Xanthosine 5'-phosphate in the cytosol. IMP dehydrogenase (EC 1.1.1.205), encoded by KOCFGI_00099 or KOCFGI_01260. Rhea 11708, 11709; KEGG R01130; MetaNetX MNXR100830.
- ATP + Ammonium + Xanthosine 5'-phosphate → AMP + GMP + 2 H+ + Diphosphate in the cytosol. GMP synthase (EC 6.3.5.2), encoded by KOCFGI_03461 or KOCFGI_03531. Rhea 18301, 18302; KEGG R01230; MetaNetX MNXR100383.
- ATP + L-Glutamine + H2O + Xanthosine 5'-phosphate → AMP + L-Glutamate + GMP + 2 H+ + Diphosphate in the cytosol. GMP synthase (EC 6.3.5.2), encoded by KOCFGI_02974 or KOCFGI_03461 or KOCFGI_03531. Rhea 11680, 11681; KEGG R01231; MetaNetX MNXR100384.
- 5-amino-1-(5-phospho-D-ribosyl)imidazole-4-carboxylate + L-Aspartate + ATP → (S)-2-[5-Amino-1-(5-phospho-D-ribosyl)imidazole-4-carboxamido]succinate + ADP + H+ + Phosphate in the cytosol. Phosphoribosylaminoimidazolesuccinocarboxamide synthase (EC 6.3.2.6), encoded by KOCFGI_01089 or KOCFGI_01289. Rhea 22628, 22629; KEGG R04591; MetaNetX MNXR108987.
- Alpha-D-Ribose 5-phosphate + Uracil ⇌ H2O + Pseudouridine 5 phosphate in the cytosol. YUMP synthetase, encoded by KOCFGI_01060 or (KOCFGI_02326 and KOCFGI_04618). MetaNetX MNXR103310.

Genes: KOCFGI_01095, KOCFGI_02329, KOCFGI_03177, KOCFGI_02388, KOCFGI_06078, KOCFGI_02387, KOCFGI_00852, KOCFGI_01191, KOCFGI_03727, KOCFGI_00851, KOCFGI_03453, KOCFGI_00376, KOCFGI_00377, KOCFGI_01609, KOCFGI_00623, KOCFGI_03461, KOCFGI_03531, KOCFGI_02974, KOCFGI_00099, KOCFGI_01260, KOCFGI_03548, KOCFGI_03666, KOCFGI_00204, KOCFGI_01089, KOCFGI_01289, KOCFGI_01086, KOCFGI_01082, KOCFGI_01088, KOCFGI_01060, KOCFGI_02326, KOCFGI_04618

Subsystem: Purine and Pyrimidine Biosynthesis